Rhodosporidium toruloides-GEM_v1.3.0 (ranaabarghout/kinGEMs): Transport, extracellular
Organism: Rhodotorula toruloides NP11
3 reactions and 4 genes.
The model file names no subsystems; reactions are grouped by the subsystem or pathway that their identifiers have in BiGG, VMH, KEGG or MetaCyc, so a group may be only a fragment of its pathway.

reaction | equation | compartment | EC | gene rule | PMID
decane transport e--c | decane [extracellular] -> decane [cytoplasm] | several | - | RHTO_00266 or RHTO_01810 or RHTO_02583 or RHTO_07037 | -
hexadecane transport e--c | hexadecane [extracellular] -> hexadecane [cytoplasm] | several | - | RHTO_00266 or RHTO_01810 or RHTO_02583 or RHTO_07037 | -
dodecane transport e--c | dodecane [extracellular] -> dodecane [cytoplasm] | several | - | RHTO_00266 or RHTO_01810 or RHTO_02583 or RHTO_07037 | -